Organism: Saccharomyces cerevisiae
Category: Metabolite Pathway / Metabolic

Steps
1. Hydrogen Ion + Glycerone phosphate + NADPH => NADP + Glycerol 3-phosphate
2. (2E)-Hexadecenoyl-CoA + Glycerol 3-phosphate => Coenzyme A + 1-palmitoylglycerol 3-phosphate; catalyst: Glycerol-3-phosphate O-acyltransferase (GPT2, SCT1)
3. Palmityl-CoA + 1-palmitoylglycerol 3-phosphate => Coenzyme A + PA(14:1(9Z)/15:1(11Z)); catalyst: oleoyl-CoA: lysophosphatidate acyltransferase (LOA1, ALE1, TGL4, SLC1, TGL5)
4. Transport: PA(14:1(9Z)/15:1(11Z)) [Mitochondrial Outer Membrane] => PA(14:1(9Z)/15:1(11Z)) [Inner Membrane]; transporter: Ups1/Mdm35p heterodimer (UPS1, MDM35)
5. Transport: PA(14:1(9Z)/15:1(11Z)) [Endoplasmic Reticulum] => PA(14:1(9Z)/15:1(11Z)) [Mitochondrial Outer Membrane]; transporter: ERMES COMPLEX (MMM1, MDM12, MDM10, MDM34)
6. Cytidine triphosphate + Hydrogen Ion + PA(14:1(9Z)/15:1(11Z)) => Pyrophosphate + CDP-DG(14:1(9Z)/15:1(11Z)); catalyst: Phosphatidate cytidylyltransferase (CDS1, TAM41); EC 2.7.7.41
7. Glycerol 3-phosphate + CDP-DG(14:1(9Z)/15:1(11Z)) => Cytidine monophosphate + PGP(16:0/16:0) + Hydrogen Ion; catalyst: CDP-diacylglycerol--glycerol-3-phosphate 3-phosphatidyltransferase (PGS1); EC 2.7.8.5
8. Water + PGP(16:0/16:0) => PG(16:0/16:0) + Phosphate; catalyst: Phosphatidylglycerophosphatase GEP4, mitochondrial (GEP4); EC 3.1.3.27
9. PG(16:0/16:0) + CDP-DG(15:1(11Z)/24:1(11Z)) => Cytidine monophosphate + CL(14:1(9Z)/15:1(11Z)/15:1(11Z)/24:1(11Z)) + Hydrogen Ion; catalyst: Cardiolipin synthase (CMP-forming) (CRD1); EC 2.7.8.41
10. CL(14:1(9Z)/15:1(11Z)/15:1(11Z)/24:1(11Z)) => CL(14:1(9Z)/15:1(11Z)/15:1(11Z)/24:1(11Z)) (the change is not specified)
11. CL(14:1(9Z)/15:1(11Z)/15:1(11Z)/24:1(11Z)) => 1-MLCL(0:0/16:0/16:0/16:0); catalyst: lipase Cldp1 (CENPK1137D_3078)
12. 1-MLCL(0:0/16:0/16:0/16:0) => 2-MLCL(16:0/16:0/16:0/0:0)
13. 2-MLCL(16:0/16:0/16:0/0:0) => 2-MLCL(16:0/16:0/16:0/0:0) (the change is not specified)
14. 2-MLCL(16:0/16:0/16:0/0:0) => CL(14:1(9Z)/15:1(11Z)/15:1(11Z)/24:1(11Z)); catalyst: transacylase Taz1p (CENPK1137D_1833)

Proteins
Glycerol-3-phosphate O-acyltransferase 2 (GPT2, P36148); Glycerol-3-phosphate O-acyltransferase 1 (SCT1, P32784); acyl-CoA:lyso-phospholipid acyltransferase (ALE1, Q08548); Probable 1-acyl-sn-glycerol-3-phosphate acyltransferase (SLC1, P33333); Lipase 4 (TGL4, P36165); Lysophosphatidic acid:oleoyl-CoA acyltransferase 1 (LOA1, Q06508); Lipase 5 (TGL5, Q12043); CDP-diacylglycerol--glycerol-3-phosphate 3-phosphatidyltransferase (PGS1, P25578); Phosphatidate cytidylyltransferase, mitochondrial (TAM41, P53230); Phosphatidylglycerophosphatase GEP4, mitochondrial (GEP4, P38812); Protein UPS1, mitochondrial (UPS1, Q05776); Mitochondrial distribution and morphology protein 34 (MDM34, P53083); Phosphatidate cytidylyltransferase (CDS1, P38221); Mitochondrial distribution and morphology protein 35 (MDM35, O60200); Maintenance of mitochondrial morphology protein 1 (MMM1, P41800); Mitochondrial distribution and morphology protein 10 (MDM10, P18409); Mitochondrial distribution and morphology protein 12 (MDM12, Q92328); Cardiolipin synthase (CMP-forming) (CRD1, Q07560); lipase Cldp1 (CENPK1137D_3078, N1P9W4); transacylase Taz1p (CENPK1137D_1833, N1NWI7)

Metabolites
(2E)-Hexadecenoyl-CoA; 1-MLCL(0:0/16:0/16:0/16:0); 1-palmitoylglycerol 3-phosphate; 2-MLCL(16:0/16:0/16:0/0:0); CDP-DG(14:1(9Z)/15:1(11Z)); CDP-DG(15:1(11Z)/24:1(11Z)); CL(14:1(9Z)/15:1(11Z)/15:1(11Z)/24:1(11Z)); Coenzyme A; Cytidine monophosphate; Cytidine triphosphate; Glycerol 3-phosphate; Glycerone phosphate; Hydrogen Ion; NADP; NADPH; PA(14:1(9Z)/15:1(11Z)); PG(16:0/16:0); PGP(16:0/16:0); Palmityl-CoA; Phosphate; Pyrophosphate; Water

Description
The biosynthesis of cardiolipin (CL) begins in the endoplasmic reticulum. Glycerone phosphate interacts with an NADPH resulting in the release of NADP and glycerol 3-phosphate. Glycerol 3-phosphate reacts with glycerol-3-phosphate O-acyltransferase resulting in the release of 1-acyl-sn-glycerol 3-phosphate (lysophosphatidic acid or LysoPA). The resulting compound reacts with an acyl-CoA via lysophosphatidate acyltransferase, resulting in the release of a phosphatidic acid (PA or 1,2-diacyl-sn-glycerol 3-phosphate). Phosphatidic acid is transported to the mitochondrial outer membrane. Once in, it gets transported into the mitochondrial inner membrane. The phosphatidic acid reacts with cytidine triphosphate through a phosphatidate cytidyltransferase resulting in the release of a CDP-diacylglycerol (CDP-DG). The resulting compound reacts with a glycerol 3-phosphate through a CDP-diacylglycerol-glycerol-3-phosphate 3-phosphatidyltransferase resulting in the release of cytidine monophosphate and phosphatidylglycerophosphate (PGP). PGP reacts with phosphatidylglycerophosphatase GEP4 resulting in the release of phosphatidylglycerol (PG). PG reacts with a CDP-DG through a cardiolipin synthase resulting in the release of CL and cytidine monophosphate. Cardiolipin remodelling begins with the removal of an acyl chain to form 1-monolysocardiolipin (1-MLCL) via the lipase Cld1p. This is followed by the enzyme Taz1p transferring an acyl chain from a phospholipid (e.g. phosphatidylcholine) to reform cardiolipin.

References
PMID 8196651, PMID 7961476, PMID 15210723, PMID 7476212, PMID 8789261, PMID 9169874, PMID 11544256, PMID 8196765, PMID 24374639, PMID 7608137, PMID 1332308, PMID 8972579, PMID 8203164

Pathway: Cardiolipin Biosynthesis CL(14:1(9Z)/15:1(11Z)/15:1(11Z)/24:1(11Z)) (SMP0009968, PW010826)